Path2Models BMID000000142387: Tropane, piperidine and pyridine alkaloid biosynthesis
Organism: Spirochaeta africana (strain ATCC 700263 / DSM 8902 / Z-7692)
2 reactions and 1 gene.
The model assigns no subsystems; reactions are grouped by the KEGG pathway of their KEGG reaction, so a group may be only a fragment of its pathway. Arrows are two-way because the pipeline did not curate directions.

1. L-Phenylalanine:2-oxoglutarate aminotransferase, EC 2.6.1.1, 2.6.1.24, 2.6.1.42, 2.6.1.5, 2.6.1.57, 2.6.1.58, 2.6.1.60, 2.6.1.7, 2.6.1.9
   2-oxoglutarate + L-phenylalanine ⇌ keto-phenylpyruvate + L-glutamate  (intracellular)
   Genes: Spiaf_0973

2. L-phenylalanine:pyruvate aminotransferase, EC 2.6.1.58
   pyruvate + L-phenylalanine ⇌ keto-phenylpyruvate + L-alanine zwitterion  (intracellular)
   Genes: Spiaf_0973